One subsystem of iCZ870_CGXII (zhangxinyuya/ecCZ870), a genome-scale metabolic model of an organism or community that the file does not name: 8 reactions and 7 genes.
The model file names no subsystems; reactions are grouped by the subsystem or pathway that their identifiers have in BiGG, VMH, KEGG or MetaCyc, so a group may be only a fragment of its pathway.

1. 4-hydroxybenzaldehyde:NAD+ oxidoreductase（https://doi.org/10.1007/s00253-012-4139-4）, EC 1.2.1.28
   H2O + NAD + p-Hydroxybenzaldehyde => NADH + 2 H+ + 4-Hydroxybenzoate  (cytosol)
   Genes: CEY17_RS13620

2. 4-Hydroxybenzaldehyde:NADP+ oxidoreductase（https://doi.org/10.1016/j.jbiotec.2014.01.017）, EC 1.2.1.7
   H2O + NADP + p-Hydroxybenzaldehyde => NADPH + 2 H+ + 4-Hydroxybenzoate  (cytosol)
   Genes: CEY17_RS03075 and CEY17_RS03080 and CEY17_RS03050

3. Aromatic alcohol:NAD+ oxidoreductase, EC 1.1.1.90
   NAD + Phenylcarbinol <=> NADH + H+ + Benzaldehyde  (cytosol)

4. Benzaldehyde:NAD+ oxidoreductase, EC 1.2.1.28
   H2O + NAD + Benzaldehyde <=> NADH + 2 H+ + Benzoate  (cytosol)

5. 3-Cresol,NADPH:oxogen oxidoreductase (2-hydroxylating), EC 1.14.13.7
   NADPH + O2 + H+ + m-Cresol => H2O + NADP + 3-Methylcatechol  (cytosol)
   Genes: CEY17_RS13710

6. 4-Methylcatechol:oxygen 1,2-oxidoreductase(decyclizing), EC 1.13.11.1
   O2 + 4-Methylcatechol => 2 H+ + 3-Methyl-cis,cis-muconate  (cytosol)
   Genes: catA [CEY17_RS11790]

7. maleylacetate reductase, EC 1.3.1.32
   NADH + 2-Chloro-5-methylmaleylacetate <=> NAD + Cl- + 5-Methylmaleylacetate  (cytosol)
   Genes: CEY17_RS15880

8. maleylacetate reductase, EC 1.3.1.32
   NADH + H+ + 5-Methylmaleylacetate => NAD + 2-Methyl-3-oxoadipate  (cytosol)
   Genes: CEY17_RS15880

Genes: CEY17_RS13620, CEY17_RS03075, CEY17_RS03080, CEY17_RS03050, CEY17_RS13710, catA, CEY17_RS15880

Subsystem: Toluene degradation